Nucleotide Metabolism in an organism or community that the file does not name
Subsystem of MegaModel for ASV00004 from 2 GCFs (ModelSEED/ProjectNotebooks), a genome-scale metabolic model of an organism or community that the file does not name. It holds 3 reactions and 6 genes.
The model file names no subsystems; reactions are grouped by the subsystem or pathway that their identifiers have in BiGG, VMH, KEGG or MetaCyc, so a group may be only a fragment of its pathway.

- triphosphate(5-) + AMP ⇌ ADP + Diphosphate in the cytosol. adenylate kinase (Inorganic triphosphate) (EC 2.7.4.3), encoded by g.3735.peg.192. MetaNetX MNXR480.
- Bicarbonate + 5-amino-1-(5-phospho-D-ribosyl)imidazole + ATP → 5-amino-1-(5-phospho-D-ribosyl)imidazole-4-carboxylate + ADP + proton + hydrogenphosphate in the cytosol. Phosphoribosylaminoimidazole carboxylase (EC 4.1.1.21), encoded by 930942.3.1142_9.peg or 930942.3.1143_22.peg or 930942.3.1313_9.peg. MetaNetX MNXR79878.
- UTP + ATP + Ammonium → CTP + ADP + 2 proton + hydrogenphosphate in the cytosol. CTP Synthase (NH3) (EC 6.3.4.2), encoded by g.3735.peg.421 or g.3735.peg.269. Rhea 16600; KEGG R00571; MetaNetX MNXR96944.